One subsystem of Generic genome-scale metabolic model of Homo sapiens (WalhoutLab/eFPA), a genome-scale metabolic model of Homo sapiens: 38 reactions and 12 genes.

reaction | equation | compartment | EC | gene rule | PMID
Medium-Chain Acyl Coenzyme A Dehydrogenase | FAD + heneicosanoyl-CoA → (2E)-heneicosenoyl-CoA + FADH2 | mitochondria | 1.3.8.7, 1.3.8.8, 1.3.8.9, 1.3.99.- | ACADVL or ACADL or ACADM or ACAD9 | -
Enoyl Coenzyme A Hydratase | (2E)-heneicosenoyl-CoA + H2O → 3-hydroxyheneicosanoyl-CoA | mitochondria | 4.2.1.17 | HADHA and EHHADH and ECHS1 | -
3-Hydroxyacyl Coenzyme A Dehydrogenase | 3-hydroxyheneicosanoyl-CoA + NAD+ → 3-oxoheneicosanoyl-CoA + H+ + NADH | mitochondria | 1.1.1.35, 1.1.1.211 | HSD17B10 and HADHA and HADH | -
Acetyl Coenzyme A C-Acyltransferase | 3-oxoheneicosanoyl-CoA + CoA → acetyl-CoA + nonadecanoyl-CoA | mitochondria | 2.3.1.16, 1.1.1.211 | HADHA and HADHB and ACAA2 | -
Medium-Chain Acyl Coenzyme A Dehydrogenase | FAD + nonadecanoyl-CoA → (2E)-nonadecenoyl-CoA + FADH2 | mitochondria | 1.3.8.7, 1.3.8.8, 1.3.8.9, 1.3.99.- | ACADVL or ACADL or ACADM or ACAD9 | -
Enoyl Coenzyme A Hydratase | (2E)-nonadecenoyl-CoA + H2O → 3-hydroxynonadecanoyl-CoA | mitochondria | 4.2.1.17 | HADHA and EHHADH and ECHS1 | -
3-Hydroxyacyl Coenzyme A Dehydrogenase | 3-hydroxynonadecanoyl-CoA + NAD+ → 3-oxononadecanoyl-CoA + H+ + NADH | mitochondria | 1.1.1.35, 1.1.1.211 | HSD17B10 and HADHA and HADH | -
Acetyl Coenzyme A C-Acyltransferase | 3-oxononadecanoyl-CoA + CoA → acetyl-CoA + heptadecanoyl-CoA | mitochondria | 2.3.1.16, 1.1.1.211 | HADHA and HADHB and ACAA2 | -
Medium-Chain Acyl Coenzyme A Dehydrogenase | FAD + heptadecanoyl-CoA → (2E)-heptadecenoyl-CoA + FADH2 | mitochondria | 1.3.8.7, 1.3.8.8, 1.3.8.9, 1.3.99.- | ACADVL or ACADL or ACADM or ACAD9 | -
Enoyl Coenzyme A Hydratase | (2E)-heptadecenoyl-CoA + H2O → 3-hydroxyheptadecanoyl-CoA | mitochondria | 4.2.1.17 | HADHA and EHHADH and ECHS1 | -
3-Hydroxyacyl Coenzyme A Dehydrogenase | 3-hydroxyheptadecanoyl-CoA + NAD+ → 3-oxoheptadecanoyl-CoA + H+ + NADH | mitochondria | 1.1.1.35, 1.1.1.211 | HSD17B10 and HADHA and HADH | -
Acetyl Coenzyme A C-Acyltransferase | 3-oxoheptadecanoyl-CoA + CoA → acetyl-CoA + pentadecanoyl-CoA | mitochondria | 2.3.1.16, 1.1.1.211 | HADHA and HADHB and ACAA2 | -
Medium-Chain Acyl Coenzyme A Dehydrogenase | FAD + pentadecanoyl-CoA → (2E)-pentadecenoyl-CoA + FADH2 | mitochondria | 1.3.8.7, 1.3.8.8, 1.3.8.9, 1.3.99.- | ACADVL or ACADL or ACADM or ACAD9 | -
Enoyl Coenzyme A Hydratase | (2E)-pentadecenoyl-CoA + H2O → 3-hydroxypentadecanoyl-CoA | mitochondria | 4.2.1.17 | HADHA and EHHADH and ECHS1 | -
3-Hydroxyacyl Coenzyme A Dehydrogenase | 3-hydroxypentadecanoyl-CoA + NAD+ → 3-oxopentadecanoyl-CoA + H+ + NADH | mitochondria | 1.1.1.35, 1.1.1.211 | HSD17B10 and HADHA and HADH | -
Acetyl Coenzyme A C-Acyltransferase | 3-oxopentadecanoyl-CoA + CoA → acetyl-CoA + tridecanoyl-CoA | mitochondria | 2.3.1.16, 1.1.1.211 | HADHA and HADHB and ACAA2 | -
Medium-Chain Acyl Coenzyme A Dehydrogenase | FAD + tridecanoyl-CoA → (2E)-tridecenoyl-CoA + FADH2 | mitochondria | 1.3.8.7, 1.3.8.8, 1.3.8.9, 1.3.99.- | ACADVL or ACADL or ACADM or ACAD9 | -
Enoyl Coenzyme A Hydratase | (2E)-tridecenoyl-CoA + H2O → 3-hydroxytridecanoyl-CoA | mitochondria | 4.2.1.17 | HADHA and EHHADH and ECHS1 | -
3-Hydroxyacyl Coenzyme A Dehydrogenase | 3-hydroxytridecanoyl-CoA + NAD+ → 3-oxotridecanoyl-CoA + H+ + NADH | mitochondria | 1.1.1.35, 1.1.1.211 | HSD17B10 and HADHA and HADH | -
Acetyl Coenzyme A C-Acyltransferase | 3-oxotridecanoyl-CoA + CoA → acetyl-CoA + undecanoyl-CoA | mitochondria | 2.3.1.16, 1.1.1.211 | HADHA and HADHB and ACAA2 | -
Medium-Chain Acyl Coenzyme A Dehydrogenase | FAD + undecanoyl-CoA → (2E)-undecenoyl-CoA + FADH2 | mitochondria | 1.3.8.7, 1.3.99.- | ACADM or ACAD9 | -
Enoyl Coenzyme A Hydratase | (2E)-undecenoyl-CoA + H2O → 3-hydroxyundecanoyl-CoA | mitochondria | 4.2.1.17 | HADHA and EHHADH and ECHS1 | -
3-Hydroxyacyl Coenzyme A Dehydrogenase | 3-hydroxyundecanoyl-CoA + NAD+ → 3-oxoundecanoyl-CoA + H+ + NADH | mitochondria | 1.1.1.35, 1.1.1.211 | HSD17B10 and HADHA and HADH | -
Acetyl Coenzyme A C-Acyltransferase | 3-oxoundecanoyl-CoA + CoA → acetyl-CoA + nonanoyl-CoA | mitochondria | 2.3.1.16, 1.1.1.211 | HADHA and HADHB and ACAA2 | -
Medium-Chain Acyl Coenzyme A Dehydrogenase | FAD + nonanoyl-CoA → (2E)-nonenoyl-CoA + FADH2 | mitochondria | 1.3.8.7, 1.3.99.- | ACADM or ACAD9 | -
Enoyl Coenzyme A Hydratase | (2E)-nonenoyl-CoA + H2O → 3-hydroxynonanoyl-CoA | mitochondria | 4.2.1.17 | HADHA and EHHADH and ECHS1 | -
3-Hydroxyacyl Coenzyme A Dehydrogenase | 3-hydroxynonanoyl-CoA + NAD+ → 3-oxononanoyl-CoA + H+ + NADH | mitochondria | 1.1.1.35, 1.1.1.211 | HSD17B10 and HADHA and HADH | -
Acetyl Coenzyme A C-Acyltransferase | 3-oxononanoyl-CoA + CoA → acetyl-CoA + heptanoyl-CoA | mitochondria | 2.3.1.16, 1.1.1.211 | HADHA and HADHB and ACAA2 | -
Medium-Chain Acyl Coenzyme A Dehydrogenase | FAD + heptanoyl-CoA → (2E)-heptenoyl-CoA + FADH2 | mitochondria | 1.3.8.7, 1.3.99.- | ACADM or ACAD9 | -
Enoyl Coenzyme A Hydratase | (2E)-heptenoyl-CoA + H2O → 3-hydroxyheptanoyl-CoA | mitochondria | 4.2.1.17 | HADHA and EHHADH and ECHS1 | -
3-Hydroxyacyl Coenzyme A Dehydrogenase | 3-hydroxyheptanoyl-CoA + NAD+ → 3-oxoheptanoyl-CoA + H+ + NADH | mitochondria | 1.1.1.35, 1.1.1.211 | HSD17B10 and HADHA and HADH | -
Acetyl Coenzyme A C-Acyltransferase | 3-oxoheptanoyl-CoA + CoA → acetyl-CoA + pentanoyl-CoA | mitochondria | 2.3.1.16, 1.1.1.211 | HADHA and HADHB and ACAA2 | -
2-Methyl-Branched-Chain-Enoyl Coenzyme A Reductase | FAD + pentanoyl-CoA → (2E)-pentenoyl-CoA + FADH2 | mitochondria | 1.3.8.5 | ACADSB | -
Enoyl Coenzyme A Hydratase | (2E)-pentenoyl-CoA + H2O → 3-hydroxypentanoyl-CoA | mitochondria | 4.2.1.17 | HADHA and EHHADH and ECHS1 | -
3-Hydroxyacyl Coenzyme A Dehydrogenase | 3-hydroxypentanoyl-CoA + NAD+ → 3-oxopentanoyl-CoA + H+ + NADH | mitochondria | 1.1.1.35, 1.1.1.211 | HSD17B10 and HADHA and HADH | -
Acetyl Coenzyme A C-Acyltransferase | 3-oxopentanoyl-CoA + CoA → acetyl-CoA + propanoyl-CoA | mitochondria | 2.3.1.16, 1.1.1.211 | HADHA and HADHB and ACAA2 | -
HMR 3396 | (10Z)-heptadecenoyl-CoA + 7 CoA + 6 FAD + 7 H2O + 7 NAD+ → 7 acetyl-CoA + 6 FADH2 + 7 H+ + 7 NADH + propanoyl-CoA | mitochondria | - | - | -
HMR 3397 | 9-heptadecenoyl-CoA + 7 CoA + 6 FAD + 7 H2O + 7 NAD+ → 7 acetyl-CoA + 6 FADH2 + 7 H+ + 7 NADH + propanoyl-CoA | mitochondria | - | - | -

Genes: ACADVL, ACADL, ACADM, ACAD9, HADHA, EHHADH, ECHS1, HSD17B10, HADH, HADHB, ACAA2, ACADSB

Subsystem: Beta oxidation of odd-chain fatty acids (mitochondrial)